Porphyrin and chlorophyll metabolism in an organism or community that the file does not name
Subsystem of gapfilled_cpd00264_c0 (C-CoMP-STC/GEM-mit1002), a genome-scale metabolic model of an organism or community that the file does not name. It holds 19 reactions and 18 genes.
The model file names no subsystems; reactions are grouped by the subsystem or pathway that their identifiers have in BiGG, VMH, KEGG or MetaCyc, so a group may be only a fragment of its pathway.

reaction | equation | compartment | EC | gene rule | PMID
Uroporphyrinogen I carboxy-lyase | 4 H+ + UroporphyrinogenI => 4 CO2 + CoproporphyrinogenI | cytosol | 4.1.1.37 | 3675 | -
ATP:cob(I)yrinic acid-a,c-diamide Cobeta-adenosyltransferase | ATP + H+ + Cob(I)yrinate diamide => Triphosphate + Adenosyl cobyrinate diamide | cytosol | 2.5.1.17 | 1579 | -
5-aminolevulinate hydro-lyase (adding 5-aminolevulinate and cyclizing; porphobilinogen-forming) | 2 5-Aminolevulinate => 2 H2O + H+ + Porphobilinogen | cytosol | 4.2.1.24 | 496 | -
porphobilinogen:(4-[2-carboxyethyl]-3-[carboxymethyl]pyrrol-2-yl)methyltransferase (hydrolysing) | H2O + 4 Porphobilinogen => 4 NH3 + Hydroxymethylbilane | cytosol | 2.5.1.61, 4.3.1.8 | 96 | -
Hydroxymethylbilane hydro-lyase(cyclizing) | Hydroxymethylbilane <=> H2O + UroporphyrinogenIII | cytosol | 4.2.1.75 | 95 | -
Uroporphyrinogen-III carboxy-lyase | 4 H+ + UroporphyrinogenIII => 4 CO2 + CoproporphyrinogenIII | cytosol | 4.1.1.37 | 3675 | -
coproporphyrinogen-III:S-adenosyl-L-methionine oxidoreductase(decarboxylating) | 2 S-Adenosyl-L-methionine + CoproporphyrinogenIII => 2 CO2 + 2 L-Methionine + ProtoporphyrinogenIX + 2 5'-Deoxyadenosine | cytosol | 1.3.98.3, 1.3.99.22 | 2239 | -
Coproporphyrinogen:oxygen oxidoreductase(decarboxylating) | O2 + 2 H+ + CoproporphyrinogenIII => 2 H2O + 2 CO2 + ProtoporphyrinogenIX | cytosol | 1.3.3.3 | 25 | -
S-Adenosyl-L-methionine:uroporphyrin-III C-methyltransferase | NAD + Precorrin 2 <=> NADH + 2 H+ + Sirohydrochlorin | cytosol | 1.3.1.76 | 645 or 682 | -
S-Adenosyl-L-methionine:uroporphyrin-III C-methyltransferase | 2 H+ + Siroheme <=> Sirohydrochlorin + Fe2+ | cytosol | 4.99.1.4 | 645 or 682 | -
Fe(II):oxygen oxidoreductase | O2 + 4 H+ + 4 Fe2+ => 2 H2O + 4 fe3 | cytosol | 1.16.3.1 | 2046 or 2048 or 2047 | -
protoheme ferro-lyase (protoporphyrin-forming) | Protoporphyrin + Fe2+ <=> Heme + 2 H+ | cytosol | 4.99.1.1 | 3662 | -
protoheme IX farnesyltransferase | H2O + Heme + Farnesyldiphosphate => PPi + H+ + hemeO | cytosol | 2.5.1.- | 3906 or 3804 | -
(S)-4-Amino-5-oxopentanoate 4,5-aminomutase | 5-Aminolevulinate <=> L-Glutamate1-semialdehyde | cytosol | 5.4.3.8 | 405 | -
L-glutamate-semialdehyde: NADP+ oxidoreductase(L-glutamyl-tRNA(Glu)-forming) | NADPH + H+ + L-Glutamyl-tRNA-Glu <=> NADP + L-Glutamate1-semialdehyde + tRNA-Glu | cytosol | 1.2.1.70 | 1451 | -
L-Glutamate:tRNA(Glu) ligase (AMP-forming) | ATP + L-Glutamate + tRNA-Glu => PPi + AMP + H+ + L-Glutamyl-tRNA-Glu | cytosol | 6.1.1.17, 6.1.1.24 | 1354 | -
ATP:cobinamide Cobeta-adenosyltransferase | ATP + H+ + Cobinamide => Triphosphate + Adenosyl cobinamide | cytosol | 2.5.1.17 | 1579 | -
ATP:cob(I)alamin Co-beta-adenosyltransferase | ATP + Cbl => Calomide + Triphosphate | cytosol | 2.5.1.17 | 1579 | -
7(1)-hydroxychlorophyll-a:NADP+ oxidoreductase | 7(1)-Hydroxychlorophyll a + NADP => Chlorophyll b + NADPH + H+ | cytosol | 1.1.1.294 | - | -

Genes: 3675, 96, 95, 1579, 1354, 3906, 3804, 496, 645, 682, 405, 2239, 25, 2046, 2048, 2047, 1451, 3662